One subsystem of AGORA2 Cutibacterium acnes HL067PA1, a genome-scale metabolic model of Cutibacterium acnes HL067PA1, version 2.01: 3 reactions and 5 genes.

1. CDP-3,6-dideoxy-D-glucose 2-epimerase
   CDP-3,6-dideoxy-D-glucose <=> CDP-3,6-dideoxy-D-mannose  (cytosol)
   Genes: HMPREF9608_RS04205

2. Glucose-1-Phosphate Thymidylyltransferase, EC 2.7.7.24
   dTTP + D-Glucose 1-phosphate + proton => dTDP-glucose(2-) + Diphosphate  (cytosol)
   Genes: HMPREF9608_RS03145 or WP_002515732.1
   MetaNetX MNXR69063

3. ATP:D-ribose-5-phosphate 1-phosphotransferase
   ATP + alpha-D-Ribose 5-phosphate <=> ADP + proton + D-Ribose 1,5-bisphosphate  (cytosol)
   Genes: HMPREF9608_RS07915 or WP_002518996.1

Genes: HMPREF9608_RS04205, HMPREF9608_RS03145, WP_002515732.1, HMPREF9608_RS07915, WP_002518996.1

Subsystem: Nucleotide sugar metabolism